One subsystem of Reduced_model_CF_WT_P2_Bio142 (LewisLabUCSD/iCHO3K), a genome-scale metabolic model of an organism or community that the file does not name: 17 reactions and 26 genes.

- atp c10h12n5o13p3 + d-mannose -> H+ + adp c10h12n5o10p2 + d-mannose 6-phosphate in the cytosol. hexokinase (D-mannose:ATP) (EC 2.7.1.1, 2.7.1.7), encoded by Gck or Hk1 or Hk2 or Hk3 or Hkdc1.
- d-mannose 6-phosphate <-> d-fructose 6-phosphate in the cytosol. mannose-6-phosphate isomerase (EC 5.3.1.8), encoded by Mpi.
- Uridine 5'-triphosphate + d-fructose 6-phosphate -> H+ + d-fructose 1,6-bisphosphate + udp c9h11n2o12p2 in the cytosol. phosphofructokinase (UTP-dependent), encoded by Pfkp or Pfkl or Pfkm or (Pfkp and Pfkl) or (Pfkp and Pfkm) or (Pfkm and Pfkl).
- atp c10h12n5o13p3 + d-fructose 6-phosphate -> H+ + adp c10h12n5o10p2 + d fructose 2 6 bisphosphate c6h10o12p2 in the cytosol. 6-phosphofructo-2-kinase (EC 2.7.1.105), encoded by Pfkfb1 or Pfkfb3 or Pfkfb4 or Pfkfb2.
- h2o + d fructose 2 6 bisphosphate c6h10o12p2 -> phosphate + d-fructose 6-phosphate in the cytosol. Fructose-2,6-bisphosphate 2-phosphatase (EC 3.1.3.46), encoded by Pfkfb1 or Pfkfb3 or Pfkfb4 or Pfkfb2 or Tigar.
- d-mannose 1-phosphate <-> d-mannose 6-phosphate in the cytosol. phosphomannomutase (EC 5.4.2.8), encoded by Pmm2 or Pmm1.
- H+ + gtp c10h12n5o14p3 + d-mannose 1-phosphate -> diphosphate + gdp-d-mannose in the cytosol. GTP:alpha-D-mannose-1-phosphate guanylyltransferase Fructose and mannose metabolism EC:2.7.7.13, encoded by Gmppa or Gmppb.
- gdp-d-mannose -> h2o + gdp-4-dehydro-6-deoxy-d-mannose in the cytosol. GDP-D-mannose dehydratase (EC 4.2.1.47), encoded by Gmds.
- itp c10h11n4o14p3 + d-mannose -> H+ + idp c10h11n4o11p2 + d-mannose 6-phosphate in the cytosol. Glycolysis / Glyconeogenesis EC:2.7.1.1, encoded by Hk1 or Hk2 or Hk3.
- datp c10h12n5o12p3 + d-mannose -> H+ + dadp c10h12n5o9p2 + d-mannose 6-phosphate in the cytosol. Glycolysis / Glyconeogenesis EC:2.7.1.1, encoded by Hk1 or Hk2 or Hk3.
- H+ + NADPH + d-glucose -> NADP+ + Sorbitol in the cytosol. D-sorbitol reductase (EC 1.1.1.19, 1.1.1.2, 1.1.1.21), encoded by Akr1a1 or Akr1b1.
- NAD+ + Sorbitol -> H+ + NADH + d-fructose in the cytosol. D-sorbitol dehydrogenase (D-fructose producing) (EC 1.1.1.14, 1.1.1.15), encoded by Sord.
- atp c10h12n5o13p3 + d-fructose -> H+ + adp c10h12n5o10p2 + d-fructose 6-phosphate in the cytosol. hexokinase (D-fructose:ATP) (EC 2.7.1.1, 2.7.1.4), encoded by Gck or Hk1 or Hk2 or Hk3 or Hkdc1.
- atp c10h12n5o13p3 + d-fructose -> H+ + adp c10h12n5o10p2 + d-fructose 1-phosphate in the cytosol. ketohexokinase (EC 2.7.1.3), encoded by Khk.
- d-fructose 1-phosphate <-> dihydroxyacetone phosphate + d-glyceraldehyde in the cytosol. D-Fructose 1-phosphate D-glyceraldehyde-3-phosphate-lyase (EC 4.1.2.13), encoded by Aldoa or Aldob or Aldoc.
- itp c10h11n4o14p3 + d-fructose -> H+ + d-fructose 6-phosphate + idp c10h11n4o11p2 in the cytosol. Glycolysis / Glyconeogenesis EC:2.7.1.1, encoded by Hk1 or Hk2 or Hk3.
- datp c10h12n5o12p3 + d-fructose -> H+ + d-fructose 6-phosphate + dadp c10h12n5o9p2 in the cytosol. Glycolysis / Glyconeogenesis EC:2.7.1.1, encoded by Hk1 or Hk2 or Hk3.

Genes: Pfkp, Pfkl, Pfkm, Aldoa, Aldob, Aldoc, Pfkfb1, Pfkfb3, Pfkfb4, Pfkfb2, Tigar, Gmds, Gck, Hk1, Hk2, Hk3, Hkdc1, Khk, Mpi, Pmm2, Pmm1, Gmppa, Gmppb, Sord, Akr1a1, Akr1b1

Subsystem: FRUCTOSE AND MANNOSE METABOLISM